Glycolysis / Gluconeogenesis in Gardnerella vaginalis
Subsystem of 2702.422 (emmamglass/bacterialvaginosis_interactions), a genome-scale metabolic model of Gardnerella vaginalis. It holds 18 reactions and 29 genes.
The model file names no subsystems; reactions are grouped by the subsystem or pathway that their identifiers have in BiGG, VMH, KEGG or MetaCyc, so a group may be only a fragment of its pathway.
Identifiers like bths:CNY62_11350 are KEGG genes, often of other species, which seem to stand in for this genome's matching genes.

- 3-Phosphoglycerate ⇌ 2-Phospho-D-glycerate in the cytosol. 2-Phospho-D-glycerate 2,3-phosphomutase (EC 5.4.2.1, 5.4.2.11, 5.4.2.12), encoded by bths:CNY62_11350 or ccz:CCALI_02366 or mib:UY43_C0001G0586 or gvg:HMPREF0421_20538 or bcho:BcFMB_06125.
- 2-Phospho-D-glycerate ⇌ H2O + Phosphoenolpyruvate in the cytosol. 14-3-2-protein (EC 4.2.1.11), encoded by gvg:HMPREF0421_20718.
- ADP + Phosphoenolpyruvate + H+ ⇌ ATP + Pyruvate in the cytosol. ATP:pyruvate 2-O-phosphotransferase (EC 2.7.1.40), encoded by gvg:HMPREF0421_20976.
- L-Lactate + NAD ⇌ NADH + Pyruvate + H+ in the cytosol. (S)-Lactate:NAD+ oxidoreductase (EC 1.1.1.27), encoded by gvg:HMPREF0421_20527 or gvh:HMPREF9231_0845.
- Pyruvate + TPP + H+ → CO2 + 2-Hydroxyethyl-ThPP in the cytosol. pyruvate dehydrogenase E1 component alpha subunit (EC 1.2.4.1, 2.2.1.6, 4.1.1.1), encoded by gvg:HMPREF0421_20896.
- ATP + 3-Phosphoglycerate ⇌ 1,3-Bisphospho-D-glycerate + ADP in the cytosol. 3-PGK (EC 2.7.2.3), encoded by gvg:HMPREF0421_20767 or dsd:GD606_04755.
- NAD + Phosphate + Glyceraldehyde3-phosphate ⇌ NADH + H+ + 1,3-Bisphospho-D-glycerate in the cytosol. 3-phosphoglyceraldehyde dehydrogenase (EC 1.2.1.12, 1.2.1.59), encoded by gvg:HMPREF0421_21168.
- Ethanol + NAD ⇌ Acetaldehyde + NADH + H+ in the cytosol. ALCOHOL-DEHYDROG-RXN (EC 1.1.1.1, 1.1.1.71), encoded by gvg:HMPREF0421_20841 or gvg:HMPREF0421_21285.
- Glucose-1-phosphate ⇌ D-glucose-6-phosphate in the cytosol. Phosphoglucomutase (EC 5.4.2.2, 5.4.2.5), encoded by stur:STURON_00823 or gvh:HMPREF9231_1168.
- D-glucose-6-phosphate ⇌ beta-D-Glucose 6-phosphate in the cytosol. Glucose-6-Phosphate Isomerase (EC 5.1.3.15, 5.3.1.9), encoded by vei:Veis_4222 or gvh:HMPREF9231_0314.
- ATP + beta-D-Glucose ⇌ ADP + H+ + beta-D-Glucose 6-phosphate in the cytosol. Glucokinase (EC 2.7.1.1, 2.7.1.2), encoded by gvg:HMPREF0421_20897 or pmo:Pmob_0855 or art:Arth_0580 or cazo:G3A45_06055 or gvg:HMPREF0421_20174.
- beta-D-Glucose 6-phosphate ⇌ D-fructose-6-phosphate in the cytosol. Glucose-6-Phosphate Isomerase (EC 5.3.1.9), encoded by vei:Veis_4222 or gvh:HMPREF9231_0314.
- H2O + Glucose-1-phosphate → Phosphate + ALPHA-D-GLUCOSE in the cytosol. Alpha-D-Glucose-1-Phosphate Phosphohydrolase (EC 3.1.3.10), encoded by gvh:HMPREF9231_1023.
- ATP + ALPHA-D-GLUCOSE ⇌ 6-O-phosphonato-alpha-D-glucopyranose + ADP + H+ in the cytosol. ATP:alpha-D-glucose 6-phosphotransferase (EC 2.7.1.1, 2.7.1.2), encoded by gvg:HMPREF0421_20897 or pmo:Pmob_0855 or art:Arth_0580 or cazo:G3A45_06055 or gvg:HMPREF0421_20174.
- 6-O-phosphonato-alpha-D-glucopyranose ⇌ 6-O-phosphonato-beta-D-fructofuranose in the cytosol. RXN-6182 (EC 5.3.1.9), encoded by vei:Veis_4222 or gvh:HMPREF9231_0314.
- D-Glucose ⇌ beta-D-Glucose in the cytosol. Aldose 1-epimerase (EC 5.1.3.3), encoded by gvg:HMPREF0421_21170.
- 1,6-di-O-phosphonato-beta-D-fructofuranose ⇌ Glycerone-phosphate + Glyceraldehyde3-phosphate in the cytosol. 1,6-Diphosphofructose aldolase (EC 4.1.2.13), encoded by gvh:HMPREF9231_1338.
- Glyceraldehyde3-phosphate ⇌ Glycerone-phosphate in the cytosol. Triosephosphate Isomerase (EC 5.3.1.1), encoded by gvg:HMPREF0421_20768 or tgy:X802_05030.